One subsystem of Path2Models BMID000000140352, a genome-scale metabolic model of Dictyoglomus turgidum (strain Z-1310 / DSM 6724): 14 reactions and 10 genes.
The model assigns no subsystems; reactions are grouped by the KEGG pathway of their KEGG reaction, so a group may be only a fragment of its pathway. Arrows are two-way because the pipeline did not curate directions.

1. R07600, EC 1.2.4.4
   H(+) + [Dihydrolipoyllysine-residue (2-methylpropanoyl)transferase] S-(2-methylpropanoyl)dihydrolipoyllysine + Thiamine diphosphate ⇌ 2-Methyl-1-hydroxypropyl-TPP + Enzyme N6-(lipoyl)lysine  (intracellular)
   Genes: Dtur_0419

2. R07599, EC 1.2.4.4
   2 H(+) + 3-methyl-2-oxobutanoate + Thiamine diphosphate ⇌ CO(2) + 2-Methyl-1-hydroxypropyl-TPP  (intracellular)
   Genes: Dtur_0419

3. R07603, EC 1.2.4.4
   2 H(+) + (S)-3-methyl-2-oxovalerate + Thiamine diphosphate ⇌ CO(2) + 2-Methyl-1-hydroxybutyl-TPP  (intracellular)
   Genes: Dtur_0419 or Dtur_0515

4. R07604, EC 1.2.4.4
   H(+) + [Dihydrolipoyllysine-residue (2-methylpropanoyl)transferase] S-(2-methylbutanoyl)dihydrolipoyllysine + Thiamine diphosphate ⇌ 2-Methyl-1-hydroxybutyl-TPP + Enzyme N6-(lipoyl)lysine  (intracellular)
   Genes: Dtur_0419 or Dtur_0515

5. enzyme N6-(dihydrolipoyl)lysine:NAD+ oxidoreductase, EC 1.8.1.4
   H(+) + NADH(2-) + Enzyme N6-(lipoyl)lysine ⇌ dihydrolipoylprotein + NAD(+)  (intracellular)
   Genes: Dtur_0515 or Dtur_1678 or Dtur_1679 or Dtur_0419 or Dtur_0260 or Dtur_0261 or Dtur_0262 or Dtur_0263

6. (S)-2-methylbutanoyl-CoA:enzyme N6-(dihydrolipoyl)lysine S-(2-methylbutanoyl)transferase, EC 2.3.1.168
   dihydrolipoylprotein + 2-methylbutanoyl-CoA ⇌ CoA + [Dihydrolipoyllysine-residue (2-methylpropanoyl)transferase] S-(2-methylbutanoyl)dihydrolipoyllysine  (intracellular)
   Genes: Dtur_0419 or Dtur_0515

7. L-leucine:NAD+ oxidoreductase (deaminating), EC 1.4.1.9
   H(+) + NADH(2-) + NH4(+) + 4-methyl-2-oxopentanoate ⇌ L-leucine zwitterion + H2O + NAD(+)  (intracellular)
   Genes: Dtur_1364

8. L-Leucine:2-oxoglutarate aminotransferase, EC 2.6.1.42, 2.6.1.6, 2.6.1.67
   4-methyl-2-oxopentanoate + L-glutamate ⇌ L-leucine zwitterion + 2-oxoglutarate  (intracellular)
   Genes: Dtur_1364 or MetaCyc_GH4F_1405_MONOMER

9. L-Valine:2-oxoglutarate aminotransferase, EC 2.6.1.42, 2.6.1.6
   3-methyl-2-oxobutanoate + L-glutamate ⇌ L-valine zwitterion + 2-oxoglutarate  (intracellular)
   Genes: Dtur_1364 or MetaCyc_GH4F_1405_MONOMER

10. L-Isoleucine:2-oxoglutarate aminotransferase, EC 2.6.1.42, 2.6.1.67
   2-oxoglutarate + L-isoleucine zwitterion ⇌ (S)-3-methyl-2-oxovalerate + L-glutamate  (intracellular)
   Genes: Dtur_1364 or MetaCyc_GH4F_1405_MONOMER

11. L-Isoleucine:oxygen oxidoreductase (deaminating), EC 1.4.3.2
   H2O + L-isoleucine zwitterion + dioxygen ⇌ NH4(+) + hydrogen peroxide + (S)-3-methyl-2-oxovalerate  (intracellular)
   Genes: Dtur_1364

12. L-Valine:NAD+ oxidoreductase(deaminating), EC 1.4.1.23, 1.4.1.9
   H(+) + NADH(2-) + NH4(+) + 3-methyl-2-oxobutanoate ⇌ L-valine zwitterion + H2O + NAD(+)  (intracellular)
   Genes: Dtur_1364

13. R07602, EC 1.2.4.4
   H(+) + [Dihydrolipoyllysine-residue (2-methylpropanoyl)transferase] S-(3-methylbutanoyl)dihydrolipoyllysine + Thiamine diphosphate ⇌ 3-Methyl-1-hydroxybutyl-TPP + Enzyme N6-(lipoyl)lysine  (intracellular)
   Genes: Dtur_0419

14. R07601, EC 1.2.4.4
   2 H(+) + 4-methyl-2-oxopentanoate + Thiamine diphosphate ⇌ CO(2) + 3-Methyl-1-hydroxybutyl-TPP  (intracellular)
   Genes: Dtur_0419

Subsystem: Valine, leucine and isoleucine degradation